BiGGr 2763104_3: Cofactor and Prosthetic Group Metabolism
Organism: Escherichia coli O150:H6 (genome 2763104.3)
5 reactions and 7 genes.
The model file names no subsystems; reactions are grouped by the subsystem or pathway that their identifiers have in BiGG, VMH, KEGG or MetaCyc, so a group may be only a fragment of its pathway.

1. riboflavin synthase (RBFSa_1)
   5-amino-6-(D-ribitylamino)uracil + (2S)-2-hydroxy-3-oxobutyl phosphate(2-) => 6,7-dimethyl-8-(1-D-ribityl)lumazine + 2 water + hydrogenphosphate  (cytosol)
   Genes: EIHJDBNP_02506

2. pyridoxal kinase (PYDXK_1)
   ATP(4-) + pyridoxal => ADP(3-) + hydron + pyridoxal 5'-phosphate(2-)  (cytosol)
   Genes: EIHJDBNP_04534 or EIHJDBNP_03738

3. superoxide dismutase (SPODM_1)
   2 hydron + 2 superoxide => hydrogen peroxide + dioxygen  (cytosol)
   Genes: EIHJDBNP_01514 or EIHJDBNP_03757

4. hydroxyethylthiazole kinase (HETZK_1)
   5-(2-hydroxyethyl)-4-methylthiazole + ATP(4-) => 4-methyl-5-(2-phosphonatooxyethyl)thiazole(2-) + ADP(3-) + hydron  (cytosol)
   Genes: EIHJDBNP_04239

5. phosphopantothenate-cysteine ligase (PPNCL2_1)
   (R)-4'-phosphonatopantothenate(3-) + CTP(4-) + L-cysteine zwitterion => N-[(R)-4-phosphonatopantothenoyl]-L-cysteinate(3-) + cytidine 5'-monophosphate(2-) + hydron + diphosphate(3-)  (cytosol)
   Genes: EIHJDBNP_01227